One subsystem of Model Exported from COBRA Toolbox (emilpaulitz/PCM), a genome-scale metabolic model of an organism or community that the file does not name: 10 reactions and 63 genes.

1. 2-phospho-D-glycerate hydro-lyase (phosphoenolpyruvate-forming), EC 4.2.1.11
   2-Phosphoglycerate ⇌ H2O, water + Phosphoenolpyruvate  (chloroplast)
   Genes: LOC107781796 or LOC107832416 or lcl_NW_015863651.1_prot_XP_016515746.1_28060 or lcl_NW_015907946.1_prot_XP_016458052.1_51719

2. D-Fructose-1,6-bisphosphate 1-phosphohydrolase, EC 3.1.3.11
   H2O, water + Fructose 1,6-bisphosphate → Orthophosphate + 2 H+, proton + D-Fructose 6-phosphate  (chloroplast)
   Genes: LOC107784539 or LOC107784541 or LOC107784747 or LOC107792237 or LOC107815643 or LOC107819549 or lcl_NW_015811515.1_prot_XP_016496744.1_10934 or lcl_NW_015911433.1_prot_XP_016461409.1_54733 or lcl_NW_015920850.1_prot_XP_016469916.1_62416

3. ATP:D-fructose-6-phosphate 1-phosphotransferase, EC 2.7.1.11
   Adenosine 5-triphosphate + H+, proton + D-Fructose 6-phosphate → Adenosine 5-diphosphate + Fructose 1,6-bisphosphate  (chloroplast)
   Genes: LOC107776410 or LOC107800470 or LOC107810931 or lcl_NW_015932684.1_prot_XP_016479126.1_70704

4. ATP:3-phospho-D-glycerate 1-phosphotransferase, EC 2.7.2.3
   Adenosine 5-triphosphate + 3-Phosphoglycerate ⇌ Adenosine 5-diphosphate + 3-Phospho-D-glyceroyl phosphate  (chloroplast)
   Genes: LOC107798205 or LOC107813429 or lcl_NW_015806048.1_prot_XP_016494189.1_8626 or lcl_NW_015820216.1_prot_XP_016500306.1_14147 or lcl_NW_015910306.1_prot_XP_016460362.1_53791 or lcl_NW_015915012.1_prot_XP_016464923.1_57919 or lcl_NW_015929347.1_prot_XP_016476661.1_68469 or lcl_NW_015929347.1_prot_XP_016476662.1_68468 or lcl_NW_015952925.1_prot_XP_016492345.1_82566

5. Pyr kinase, EC 2.7.1.40
   Adenosine 5-diphosphate + Phosphoenolpyruvate + H+, proton → Adenosine 5-triphosphate + Pyruvate  (chloroplast)
   Genes: ((lcl_NW_015832606.1_prot_XP_016504964.1_18350 or lcl_NW_015909863.1_prot_XP_016459971.1_53441) and (lcl_NW_015874192.1_prot_XP_016435402.1_31365 or lcl_NW_015903090.1_prot_XP_016453088.1_47233 or lcl_NW_015914646.1_prot_XP_016464606.1_57632)) or ((lcl_NW_015874192.1_prot_XP_016435402.1_31365 or lcl_NW_015903090.1_prot_XP_016453088.1_47233 or lcl_NW_015914646.1_prot_XP_016464606.1_57632) and (lcl_NW_015825970.1_prot_XP_016502515.1_16148 or lcl_NW_015909089.1_prot_XP_016459341.1_52879))

6. ATP:pyruvate,water phosphotransferase, EC 2.7.9.2
   H2O, water + Adenosine 5-triphosphate + Pyruvate → Orthophosphate + Adenosine 5-monophosphate + Phosphoenolpyruvate + 2 H+, proton  (chloroplast)
   Genes: GRMZM2G412611_T01.CDS
   Note: Evidence and GPR from Uniprot or BRENDA

7. D-glyceraldehyde-3-phosphate:NAD+ oxidoreductase (phosphorylating), EC 1.2.1.12, 1.2.1.59
   NAD+ + Orthophosphate + Glyceraldehyde 3-phosphate ⇌ NADH + H+, proton + 3-Phospho-D-glyceroyl phosphate  (chloroplast)
   Genes: LOC107827613 or lcl_NW_015848019.1_prot_XP_016510273.1_23128

8. D-fructose-1,6-bisphosphate D-glyceraldehyde-3-phosphate-lyase (glycerone-phosphate-forming), EC 4.1.2.13
   Fructose 1,6-bisphosphate ⇌ 4 H+, proton + Dihydroxyacetone phosphate + Glyceraldehyde 3-phosphate  (chloroplast)
   Genes: LOC107759369 or LOC107771489 or LOC107791431 or LOC107797422 or LOC107807065 or LOC107823486 or LOC107824494 or LOC107829473 or lcl_NW_015800256.1_prot_XP_016468980.1_6120 or lcl_NW_015834458.1_prot_XP_016505617.1_18939 or lcl_NW_015837797.1_prot_XP_016506759.1_19955 or lcl_NW_015853993.1_prot_XP_016512409.1_25056 or lcl_NW_015866573.1_prot_XP_016432784.1_28995 or lcl_NW_015891546.1_prot_XP_016446340.1_41214 or lcl_NW_015910891.1_prot_XP_016460945.1_54317 or lcl_NW_015928153.1_prot_XP_016475807.1_67704 or lcl_NW_015943878.1_prot_XP_016486839.1_77636

9. D-glyceraldehyde-3-phosphate aldose-ketose-isomerase, EC 5.3.1.1
   Glyceraldehyde 3-phosphate ⇌ Dihydroxyacetone phosphate  (chloroplast)
   Genes: LOC107760622 or LOC107769721 or LOC107806500 or lcl_NW_015885035.1_prot_XP_016439038.1_34636 or lcl_NW_015942802.1_prot_XP_016486151.1_77016

10. alpha-D-Glucose 6-phosphate ketol-isomerase, EC 5.3.1.9
   alpha-D-Glucose 6-phosphate ⇌ D-Fructose 6-phosphate  (chloroplast)
   Genes: LOC107788918 or LOC107819267 or lcl_NW_015821684.1_prot_XP_016500850.1_14642 or lcl_NW_015916430.1_prot_XP_016466141.1_59027 or lcl_NW_015916430.1_prot_XP_016466143.1_59026

Subsystem: MetaCyc:glycolysis I (from glucose 6-phosphate)